One subsystem of 28135.5 (emmamglass/Bacterial_Pathogens_GENRE_Database), a genome-scale metabolic model of Segatella oris: 4 reactions and 2 genes.
The model file names no subsystems; reactions are grouped by the subsystem or pathway that their identifiers have in BiGG, VMH, KEGG or MetaCyc, so a group may be only a fragment of its pathway.
Identifiers like aro:B0909_15135 are KEGG genes, often of other species, which seem to stand in for this genome's matching genes.

- Trinitrotoluene + 2 NADPH + 2 H+ ⇌ 4-Hydroxylamino-2,6-dinitrotoluene + H2O + 2 NADP in the cytosol. rxn07804 (EC 1.-.-.-), encoded by aro:B0909_15135.
- 2 NADH + 2 H+ + Trinitrotoluene ⇌ H2O + 2 NAD + 4-Hydroxylamino-2,6-dinitrotoluene in the cytosol. rxn07807 (EC 1.-.-.-), encoded by aro:B0909_15135.
- 2 NADH + 2 H+ + Trinitrotoluene ⇌ 2-Hydroxylamino-4,6-dinitrotoluene + H2O + 2 NAD in the cytosol. rxn07832 (EC 1.-.-.-), encoded by aro:B0909_15135.
- 2,4-Diamino-6-nitrotoluene ⇌ 2,4-Diamino-6-hydroxylaminotoluene in the cytosol. rxn07824 (EC 1.12.99.6, 1.2.7.1, 1.2.99.2), encoded by mae:Maeo_1286.

Genes: aro:B0909_15135, mae:Maeo_1286

Subsystem: Nitrotoluene degradation